AGORA2 Escherichia coli cloneA i1: Squalene and cholesterol synthesis
Organism: Escherichia coli cloneA i1
4 reactions and 7 genes.

reaction | equation | compartment | EC | gene rule | PMID
Diphosphomevalonate Decarboxylase, Cytosol | (R)-5-Diphosphomevalonate + ATP => ADP + CO2 + Isopentenyl diphosphate + phosphate | cytosol | - | WP_000137653.1 | -
Isopentenyl-Diphosphate D-Isomerase | Isopentenyl diphosphate <=> Dimethylallyl diphosphate | cytosol | 5.3.3.2 | WP_001192798.1 or I01_RS07635 | -
(2E,6E)-farnesyl-diphosphate diphosphate-lyase(alpha-farnesene-forming) | Farnesyl diphosphate <=> alpha-Farnesene + Diphosphate | cytosol | - | I01_RS10160 or WP_001331783.1 | -
Mevalonate Kinase (ATP) Cytosol | ATP + (R)-mevalonate => (R)-5-phosphonatomevalonate(3-) + ADP + H+ | cytosol | - | WP_000559088.1 or WP_001219315.1 | -